Cardiolipin Biosynthesis CL(a-13:0/i-12:0/i-14:0/i-17:0) (SMP0045411, PW046317)

Organism: Homo sapiens
Category: Disease

Summary
Cardiolipin (CL) is an important component of the inner mitochondrial membrane where it constitutes about 20% of the total lipid composition. It is essential for the optimal function of numerous enzymes that are involved in mitochondrial energy metabolism. (Wikipedia) Cardiolipin biosynthesis occurs mainly in the mitochondria, but there also exists an alternative synthesis route for CDP-diacylglycerol that takes place in the endoplasmic reticulum. This second route may supplement this pathway. All membrane-localized enzymes are coloured dark green in the image. First, dihydroxyacetone phosphate (or glycerone phosphate) from glycolysis is used by the cytosolic enzyme glycerol-3-phosphate dehydrogenase [NAD(+)] to synthesize sn-glycerol 3-phosphate. Second, the mitochondrial outer membrane enzyme glycerol-3-phosphate acyltransferase esterifies an acyl-group to the sn-1 position of sn-glycerol 3-phosphate to form 1-acyl-sn-glycerol 3-phosphate (lysophosphatidic acid or LPA). Third, the enzyme 1-acyl-sn-glycerol-3-phosphate acyltransferase converts LPA into phosphatidic acid (PA or 1,2-diacyl-sn-glycerol 3-phosphate) by esterifying an acyl-group to the sn-2 position of the glycerol backbone. PA is then transferred to the inner mitochondrial membrane to continue cardiolipin synthesis. Fourth, magnesium-dependent phosphatidate cytidylyltransferase catalyzes the conversion of PA into CDP-diacylglycerol. Fifth, CDP-diacylglycerol--glycerol-3-phosphate 3-phosphatidyltransferase synthesizes phosphatidylglycerophosphate (PGP). Sixth, phosphatidylglycerophosphatase and protein-tyrosine phosphatase dephosphorylates PGP to form phosphatidylglycerol (PG). Last, cardiolipin synthase catalyzes the synthesis of cardiolipin by transferring a phosphatidyl group from a second CDP-diacylglycerol to PG. It requires a divalent metal cation cofactor. Newly synthesized cardiolipins undergo remodeling, a process carried out by the enzyme tafazzin. A mutated tafazzin gene disrupts this post-synthetic remodeling and causes Barth syndrome (BTHS), an X-linked human disease (PMID: 16973164). BTHS patients seem to lack acyl specificity and consequently, many potential cardiolipin species can exist (PMID: 16226238).

Reactions
1. NADH + Dihydroxyacetone phosphate + Hydrogen Ion => NAD + Glycerol 3-phosphate; catalysed by Glycerol-3-phosphate dehydrogenase [NAD(+)], cytoplasmic (GPD1)
2. Anteisotridecanoyl-CoA + Glycerol 3-phosphate => Coenzyme A + LPA(a-13:0/0:0); catalysed by Glycerol-3-phosphate acyltransferase 1, mitochondrial (GPAM)
3. Isododecanoyl-CoA + LPA(a-13:0/0:0) => Coenzyme A + PA(a-13:0/i-12:0); catalysed by 1-acyl-sn-glycerol-3-phosphate acyltransferase epsilon (AGPAT5)
4. PA(a-13:0/i-12:0) + Cytidine triphosphate => CDP-DG(a-13:0/i-12:0) + Pyrophosphate; catalysed by Phosphatidate cytidylyltransferase 2 (CDS2); EC 2.7.7.41
5. CDP-DG(a-13:0/i-12:0) + Glycerol 3-phosphate => Cytidine monophosphate + PGP(a-13:0/i-12:0); catalysed by CDP-diacylglycerol--glycerol-3-phosphate 3-phosphatidyltransferase, mitochondrial (PGS1); EC 2.7.8.5
6. Water + PGP(a-13:0/i-12:0) => PG(a-13:0/i-12:0) + Phosphate; catalysed by Phosphatidylglycerophosphatase and protein-tyrosine phosphatase 1 (PTPMT1)
7. CDP-DG(i-14:0/i-17:0) + PG(a-13:0/i-12:0) => Cytidine monophosphate + CL(a-13:0/i-12:0/i-14:0/i-17:0); catalysed by Cardiolipin synthase (CRLS1)

Linked pathways
Glycolysis via Dihydroxyacetone phosphate

Proteins
Phosphatidate cytidylyltransferase 2 (CDS2, O95674); Cardiolipin synthase (CRLS1, Q9UJA2); CDP-diacylglycerol--glycerol-3-phosphate 3-phosphatidyltransferase, mitochondrial (PGS1, Q32NB8); Glycerol-3-phosphate acyltransferase 1, mitochondrial (GPAM, Q9HCL2); Glycerol-3-phosphate dehydrogenase [NAD(+)], cytoplasmic (GPD1, P21695); Phosphatidylglycerophosphatase and protein-tyrosine phosphatase 1 (PTPMT1, Q8WUK0); 1-acyl-sn-glycerol-3-phosphate acyltransferase epsilon (AGPAT5, Q9NUQ2)

Metabolites
Anteisotridecanoyl-CoA; CDP-DG(a-13:0/i-12:0); CDP-DG(i-14:0/i-17:0); CL(a-13:0/i-12:0/i-14:0/i-17:0); Coenzyme A; Cytidine monophosphate; Cytidine triphosphate; Dihydroxyacetone phosphate; Glycerol 3-phosphate; Hydrogen Ion; Isododecanoyl-CoA; LPA(a-13:0/0:0); NAD; NADH; PA(a-13:0/i-12:0); PG(a-13:0/i-12:0); PGP(a-13:0/i-12:0); Phosphate; Pyrophosphate; Water

References
PMID 16678169, PMID 21173190, PMID 22409430, PMID 18238778, PMID 16460752, PMID 24549054, PMID 7772607, PMID 14702039, PMID 17974005